AGORA2 Escherichia coli 174750: Benzoate degradation
Organism: Escherichia coli 174750
3 reactions and 2 genes.

1. 3-oxoadipyl-CoA thiolase (3OXCOAT), EC 2.3.1.174
   Coenzyme A + 3-Oxoadipyl-CoA -> Acetyl-CoA + Succinyl-CoA  (cytosol)

2. 1,2-dihydrodihydroxybenzoate dehydrogenase (BZDIOLDH), EC 1.3.1.25
   cis-1,2-dihydroxycyclohexa-3,5-diene-1-carboxylate + Nicotinamide adenine dinucleotide -> Catechol + Carbon dioxide + proton + Nicotinamide adenine dinucleotide - reduced  (cytosol)
   Genes: WP_000347657.1
   MetaNetX MNXR989

3. benzoylformate carboxy-lyase (BZLFCL)
   Benzoylformate + proton <-> Benzaldehyde + Carbon dioxide  (cytosol)
   Genes: EC174750_RS13650

Genes: WP_000347657.1, EC174750_RS13650